One subsystem of SRR9222461.asm1 (Gibbons-Lab/2021_microbiome_course_data), a genome-scale metabolic model of an organism or community that the file does not name: 5 reactions and 6 genes.
The model file names no subsystems; reactions are grouped by the subsystem or pathway that their identifiers have in BiGG, VMH, KEGG or MetaCyc, so a group may be only a fragment of its pathway.

1. Aminoacetone:oxygen oxidoreductase(deaminating)(flavin-containing), EC 1.4.3.21, 1.4.3.4, 1.4.3.6
   Aminoacetone + H2O + O2 -> Hydrogen peroxide + Methylglyoxal + Ammonium  (cytosol)

2. Aldose reductase (methylglyoxal), EC 1.1.1.-
   H+ + Methylglyoxal + NADPH -> Acetol cytosol + NADP+  (cytosol)
   Genes: k141_122_13 or k141_148_11 or k141_148_4 or k141_154_50

3. D-Lactaldehyde:NAD+ 1-oxidoreductase, EC 1.1.1.78, 1.1.1.79
   H+ + Methylglyoxal + NADH -> D-Lactaldehyde + NAD+  (cytosol)
   Genes: k141_122_13

4. Lacaldehyde reductase (R-propane-1,2-diol forming), EC 1.1.1.77
   H+ + D-Lactaldehyde + NADH <-> (R)-Propane-1,2-diol + NAD+  (cytosol)
   Genes: k141_31_9

5. Methylglyoxal synthase, EC 4.2.3.3
   Dihydroxyacetone phosphate -> Methylglyoxal + Phosphate  (cytosol)
   Genes: k141_145_29 (can also be spontaneous)

Subsystem: Methylglyoxal Metabolism